# Inositol phosphate metabolism - Corynebacterium pseudotuberculosis 31
KEGG pathway cop00562
Organism: Corynebacterium pseudotuberculosis 31 (Prokaryotes > Bacteria > Actinomycetota > Corynebacterium)
Derived from the reference map by orthology, which does not show that the pathway is active here.
Class: Metabolism > Carbohydrate metabolism

## Reactions
* 1D-myo-Inositol 3-phosphate => myo-Inositol. 1D-myo-Inositol 3-phosphate + H2O <=> myo-Inositol + Orthophosphate (R01187, EC 3.1.3.25). Catalysed by myo-inositol-1(or 4)-monophosphatase: CP31_06485, CP31_07230.
* Inositol 1-phosphate => myo-Inositol. Inositol 1-phosphate + H2O <=> myo-Inositol + Orthophosphate (R01185, EC 3.1.3.25). Catalysed by myo-inositol-1(or 4)-monophosphatase: CP31_06485, CP31_07230.
* Glycerone phosphate => D-Glyceraldehyde 3-phosphate. D-Glyceraldehyde 3-phosphate <=> Glycerone phosphate (R01015, EC 5.3.1.1). Catalysed by triosephosphate isomerase (TIM): CP31_05955.
* 1D-myo-Inositol 3-phosphate => 1-Phosphatidyl-1D-myo-inositol 3-phosphate. 1D-myo-Inositol 3-phosphate + CDP-diacylglycerol <=> 1-Phosphatidyl-1D-myo-inositol 3-phosphate + CMP (R13328, EC 2.7.8.-). Catalysed by phosphatidylinositol phosphate synthase: CP31_06350.
* myo-Inositol 4-phosphate => myo-Inositol. myo-Inositol 4-phosphate + H2O <=> myo-Inositol + Orthophosphate (R01186, EC 3.1.3.25). Catalysed by myo-inositol-1(or 4)-monophosphatase: CP31_06485, CP31_07230.
